Amino sugar and nucleotide sugar metabolism in Mycoplasma bovis (strain Hubei-1)
Subsystem of Path2Models BMID000000140617, a genome-scale metabolic model of Mycoplasma bovis (strain Hubei-1). It holds 6 reactions and 7 genes.
The model assigns no subsystems; reactions are grouped by the KEGG pathway of their KEGG reaction, so a group may be only a fragment of its pathway. Arrows are two-way because the pipeline did not curate directions.

1. alpha-D-Glucose 6-phosphate ketol-isomerase, EC 5.3.1.9
   beta-D-fructofuranose 6-phosphate(2-) ⇌ alpha-D-glucose 6-phosphate(2-)  (intracellular)
   Genes: MMB_0446 or MetaCyc_GHJX_467_MONOMER or MetaCyc_GHJX_468_MONOMER

2. alpha-D-Glucose 1-phosphate 1,6-phosphomutase, EC 5.4.2.10, 5.4.2.2, 5.4.2.5, 5.4.2.6, 5.4.2.8
   alpha-D-glucose 6-phosphate(2-) ⇌ alpha-D-glucose 1-phosphate(2-)  (intracellular)
   Genes: MMB_0500 or MetaCyc_GHJX_525_MONOMER

3. UTP:alpha-D-glucose-1-phosphate uridylyltransferase, EC 2.7.7.9
   H(+) + diphosphate(3-) + UDP-D-glucose(2-) ⇌ H(+) + UTP (3-) + alpha-D-glucose 1-phosphate(2-)  (intracellular)
   Genes: MMB_0493 or MetaCyc_GHJX_517_MONOMER

4. GTP:alpha-D-mannose-1-phosphate guanylyltransferase, EC 2.7.7.13
   H(+) + GTP + alpha-D-mannose 1-phosphate(2-) ⇌ diphosphate(3-) + GDP-alpha-D-mannose  (intracellular)

5. D-mannose-6-phosphate aldose-ketose-isomerase, EC 5.3.1.8
   beta-D-fructofuranose 6-phosphate(2-) ⇌ D-mannopyranose 6-phosphate(2-)  (intracellular)

6. D-mannose 6-phosphate 1,6-phosphomutase, EC 5.4.2.8
   alpha-D-mannose 1-phosphate(2-) ⇌ D-mannopyranose 6-phosphate(2-)  (intracellular)
   Genes: MetaCyc_GHJX_525_MONOMER

Genes: MMB_0446, MetaCyc_GHJX_467_MONOMER, MetaCyc_GHJX_468_MONOMER, MMB_0500, MetaCyc_GHJX_525_MONOMER, MMB_0493, MetaCyc_GHJX_517_MONOMER